One subsystem of Path2Models BMID000000141293, a genome-scale metabolic model of Ureaplasma parvum serovar 3 (strain ATCC 700970): 1 reaction and 1 gene.
The model assigns no subsystems; reactions are grouped by the KEGG pathway of their KEGG reaction, so a group may be only a fragment of its pathway. Arrows are two-way because the pipeline did not curate directions.

1. sedoheptulose-7-phosphate:D-glyceraldehyde-3-phosphate glycolaldehydetransferase, EC 2.2.1.-, 2.2.1.1
   sedoheptulose 7-phosphate(2-) + 1-deoxy-1-imino-D-erythrose 4-phosphate ⇌ 3-amino-3-deoxy-D-fructose 6-phosphate + D-ribose 5-phosphate  (intracellular)
   Genes: UU586
   KEGG R06590

Subsystem: Biosynthesis of ansamycins